AGORA2 Bacillus mycoides CER057: Fatty acid oxidation
Organism: Bacillus mycoides CER057
15 reactions and 31 genes.

- Acetyl-CoA + Butanoyl-CoA <=> 3-Oxohexanoyl-CoA + CoA in the cytosol. acetyl-CoA C-acyltransferase (butanoyl-CoA) (r) (EC 2.3.1.16), encoded by IEW_RS25425 or (IEW_RS16630 or IEW_RS19010 or IEW_RS23830) or (WP_002128911.1 or IEW_RS19010 or IEW_RS16630 or WP_002130077.1 or WP_001206332.1 or IEW_RS23830 or WP_002128514.1). MetaNetX MNXR343.
- Acetyl-CoA + Hexanoyl-CoA (n-C6:0CoA) <=> 3-Oxooctanoyl-CoA + CoA in the cytosol. acetyl-CoA C-acyltransferase (hexanoyl-CoA) (r) (EC 2.3.1.16), encoded by IEW_RS25425 or (IEW_RS23830 or IEW_RS16630 or IEW_RS19010). MetaNetX MNXR344.
- Acetyl-CoA + Octanoyl-CoA (n-C8:0CoA) <=> 3-Oxodecanoyl-CoA + CoA in the cytosol. acetyl-CoA C-acyltransferase (octanoyl-CoA) (r) (EC 2.3.1.16), encoded by IEW_RS25425 or (IEW_RS19010 or IEW_RS16630 or IEW_RS23830). MetaNetX MNXR345.
- Acetyl-CoA + Decanoyl-CoA (n-C10:0CoA) <=> 3-Oxododecanoyl-CoA + CoA in the cytosol. acetyl-CoA C-acyltransferase (decanoyl-CoA) (r) (EC 2.3.1.16), encoded by IEW_RS25425 or (IEW_RS16630 or IEW_RS19010 or IEW_RS23830). MetaNetX MNXR346.
- Acetyl-CoA + Dodecanoyl-CoA (n-C12:0CoA) <=> 3-Oxotetradecanoyl-CoA + CoA in the cytosol. acetyl-CoA C-acyltransferase (dodecanoyl-CoA) (r) (EC 2.3.1.16), encoded by IEW_RS25425 or (IEW_RS19010 or IEW_RS16630 or IEW_RS23830). MetaNetX MNXR347.
- Acetyl-CoA + Tetradecanoyl-CoA (n-C14:0CoA) <=> 3-oxopalmitoyl-CoA(4-) + CoA in the cytosol. acetyl-CoA C-acyltransferase (tetradecanoyl-CoA) (r) (EC 2.3.1.16), encoded by IEW_RS25425 or (IEW_RS19010 or IEW_RS16630 or IEW_RS23830). MetaNetX MNXR348.
- H2O + O-Acylcarnitine <=> R total + L-Carnitine + H+ in the cytosol. O-Acylcarnitine acylhydrolase, encoded by IEW_RS15570 or IEW_RS17350.
- Acetyl-CoA + ATP + Bicarbonate => ADP + H+ + Malonyl-CoA + phosphate in the cytosol. Acetyl Coenzyme A Carboxylase (EC 6.4.1.2), encoded by (WP_000379780.1 or WP_002127492.1) or (IEW_RS06105 or IEW_RS02180 or IEW_RS01785). Rhea 11311; KEGG R00742; MetaNetX MNXR95219.
- acyl carrier protein + Malonyl-CoA <=> CoA + Malonyl-[acyl-carrier protein] in the cytosol. Malonyl Coenzyme A-Acp Transacylase (EC 2.3.1.85), encoded by IEW_RS09810 or IEW_RS18140 or WP_002128825.1 or IEW_RS09815. MetaNetX MNXR35619.
- Malonate + Acetyl-ACP <=> Acetate + Malonyl-[acyl-carrier protein] in the cytosol. acetyl-[acyl-carrier-protein]: malonateS-[acyl-carrier-protein]transferase, encoded by WP_002112293.1.
- acyl carrier protein + Acetyl-CoA <=> Acetyl-ACP + CoA in the cytosol. Acetyl Coenzyme A Acp Transacylase (EC 2.3.1.38), encoded by IEW_RS05105 and (IEW_RS05100 or IEW_RS08635). MetaNetX MNXR35617.
- (S)-3-Hydroxyacyl-CoA + NAD+ <=> 3-Oxoacyl-CoA + H+ + NADH in the cytosol. (3S)-3-Hydroxyacyl-CoA:NAD+ oxidoreductase, encoded by WP_002129774.1 or IEW_RS23835.
- NADP+ + (R)-3-Hydroxyacyl-CoA <=> 3-Oxoacyl-CoA + H+ + NADPH in the cytosol. (3R)-3-Hydroxyacyl-CoA:NADP+ oxidoreductase, encoded by WP_002126148.1 or IEW_RS05900.
- 3-Hydroxybutanoyl-CoA + NADP+ <=> Acetoacetyl-CoA + 2 H+ + NADPH in the cytosol. (S)-3-Hydroxybutanoyl-CoA:NADP+ oxidoreductase, encoded by IEW_RS25420 or WP_002016322.1.
- O2 + Palmitoyl-CoA (n-C16:0CoA) + All-trans-Retinol => Retinyl Palmitate + CoA + H2O in the cytosol. Palmitoyl-CoA:retinol O-acyltransferase, encoded by WP_000067219.1 or IEW_RS25620.